Model Exported from COBRA Toolbox (hongzhonglu/yeast_GEM_multi_omics_analysis): Transport [c, m]
Organism: Saccharomyces cerevisiae S288C
108 reactions and 26 genes.

reaction | equation | compartment | EC | gene rule | PMID
3-hexaprenyl-4,5-dihydroxybenzoate transport | 3-hexaprenyl-4,5-dihydroxybenzoic acid (s_0212) <-> 3-hexaprenyl-4,5-dihydroxybenzoic acid (s_0213) | cytoplasm | - | - | -
ADP/ATP transporter | ADP (s_0394) + ATP (s_0437) <-> ADP (s_0397) + ATP (s_0434) | cytoplasm | - | PET9 [YBL030C] or AAC3 [YBR085W] or AAC1 [YMR056C] | -
coenzyme A transport | coenzyme A (s_0529) -> coenzyme A (s_0532) | cytoplasm | - | LEU5 [YHR002W] | -
CTP transport | CMP (s_0528) + CTP (s_0539) + H+ (s_0794) -> CMP (s_0526) + CTP (s_0541) + H+ (s_0799) | cytoplasm | - | RIM2 [YBR192W] | -
CTP/CMP antiport | CMP (s_0528) + CTP (s_0539) + 2 H+ (s_0794) -> CMP (s_0526) + CTP (s_0541) + 2 H+ (s_0799) | cytoplasm | - | RIM2 [YBR192W] | -
D-lactate transport | (R)-lactate (s_0025) + H+ (s_0794) -> (R)-lactate (s_0027) + H+ (s_0799) | cytoplasm | - | - | -
D-lactate/pyruvate antiport | (R)-lactate (s_0025) + pyruvate (s_1401) <-> (R)-lactate (s_0027) + pyruvate (s_1399) | cytoplasm | - | - | -
pyruvate transport | H+ (s_0794) + pyruvate (s_1399) -> H+ (s_0799) + pyruvate (s_1401) | cytoplasm | - | (MPC1 [YGL080W] and MPC3 [YGR243W]) or (MPC1 [YGL080W] and MPC2 [YHR162W]) | -
iron (II) transport | iron(2+) (s_0924) -> iron(2+) (s_0926) | cytoplasm | - | MRS3 [YJL133W] or MRS4 [YKR052C] | -
isopentenyl diphosphate transport | isopentenyl diphosphate (s_0943) <-> isopentenyl diphosphate (s_0945) | cytoplasm | - | - | -
L-glutamate transport | L-glutamate (s_0991) -> L-glutamate (s_0993) | cytoplasm | - | AGC1 [YPR021C] | -
ornithine transport | H+ (s_0794) + ornithine (s_1268) -> H+ (s_0799) + ornithine (s_1266) | cytoplasm | - | ORT1 [YOR130C] | -
pentaprenyl diphosphate transport | pentaprenyl diphosphate (s_1311) <-> pentaprenyl diphosphate (s_1313) | cytoplasm | - | - | -
phosphate transport | H+ (s_0794) + phosphate (s_1322) -> H+ (s_0799) + phosphate (s_1326) | cytoplasm | - | PIC2 [YER053C] or MIR1 [YJR077C] | -
succinate-fumarate transport | fumarate (s_0727) + succinate (s_1458) -> fumarate (s_0725) + succinate (s_1460) | cytoplasm | - | SFC1 [YJR095W] | -
UTP transport | FMN (s_0716) + H+ (s_0794) + UMP (s_1547) + UTP (s_1559) -> FMN (s_0714) + H+ (s_0799) + UMP (s_1545) + UTP (s_1560) | cytoplasm | - | RIM2 [YBR192W] | -
UTP/UMP antiport | 2 H+ (s_0794) + UMP (s_1547) + UTP (s_1559) -> 2 H+ (s_0799) + UMP (s_1545) + UTP (s_1560) | cytoplasm | - | RIM2 [YBR192W] | -
2-dehydro-3-deoxy-D-arabino-heptonate7-phohsphate transport | 7-phospho-2-dehydro-3-deoxy-D-arabino-heptonic acid (s_0349) <-> 7-phospho-2-dehydro-3-deoxy-D-arabino-heptonic acid (s_0350) | cytoplasm | - | - | -
2-dehydropantoate transport | 2-dehydropantoate (s_0149) <-> 2-dehydropantoate (s_0150) | cytoplasm | - | - | -
2-isopropylmalate transport | 2-isopropylmalate (s_0162) <-> 2-isopropylmalate (s_0164) | cytoplasm | - | OAC1 [YKL120W] | -
2-methyl-1-butanol transport | 2-methylbutanol (s_0169) <-> 2-methylbutanol (s_0171) | cytoplasm | - | - | -
2-methylbutanal transport | 2-methylbutanal (s_0166) <-> 2-methylbutanal (s_0168) | cytoplasm | - | - | -
2-methylpropanal transport | isobutyraldehyde (s_0937) <-> isobutyraldehyde (s_0939) | cytoplasm | - | - | -
2-oxobutanoate transporter | 2-oxobutanoate (s_0178) <-> 2-oxobutanoate (s_0179) | cytoplasm | - | AQR1 [YNL065W] or JEN1 [YKL217W] | -
2-phenylethanol transport | 2-phenylethanol (s_0187) <-> 2-phenylethanol (s_0185) | cytoplasm | - | - | -
3-carboxy-4-methyl-2-oxopentanoate transport | (2S)-2-isopropyl-3-oxosuccinate (s_0010) <-> (2S)-2-isopropyl-3-oxosuccinate (s_0011) | cytoplasm | - | - | -
3-methyl-2-oxopentanoate transport | (S)-3-methyl-2-oxopentanoate (s_0056) <-> (S)-3-methyl-2-oxopentanoate (s_0060) | cytoplasm | - | - | -
3-methylbutanal transport | 3-methylbutanal (s_0234) <-> 3-methylbutanal (s_0236) | cytoplasm | - | - | -
3-octaprenyl-4-hydroxybenzoate transport | 3-hexaprenyl-4-hydroxybenzoic acid (s_0215) <-> 3-hexaprenyl-4-hydroxybenzoic acid (s_0216) | cytoplasm | - | - | -
4-aminobenzoate transport | 4-aminobenzoate (s_0271) <-> 4-aminobenzoate (s_0273) | cytoplasm | - | - | -
4-aminobutanal transport | 4-aminobutanal (s_0274) <-> 4-aminobutanal (s_0275) | cytoplasm | - | - | -
4-aminobutyrate transport | gamma-aminobutyrate (s_0734) <-> gamma-aminobutyrate (s_0738) | cytoplasm | - | - | -
4-hydroxy-2-oxoglutarate transport | 4-hydroxy-2-oxoglutarate (s_0282) <-> 4-hydroxy-2-oxoglutarate (s_0283) | cytoplasm | - | - | -
4-hydroxybenzoate transport | 4-hydroxybenzoate (s_0286) <-> 4-hydroxybenzoate (s_0287) | cytoplasm | - | - | -
5-aminolevulinate transport | 5-aminolevulinate (s_0315) <-> 5-aminolevulinate (s_0317) | cytoplasm | - | - | -
acetaldehyde transport | acetaldehyde (s_0361) <-> acetaldehyde (s_0359) | cytoplasm | - | - | -
adenine transport | adenine (s_0383) <-> adenine (s_0385) | cytoplasm | - | - | -
asparagine transport | L-asparagine (s_0969) -> L-asparagine (s_0971) | cytoplasm | - | GNP1 [YDR508C] | -
CO2 transport | carbon dioxide (s_0456) <-> carbon dioxide (s_0460) | cytoplasm | - | - | -
D-erythrose 4-phosphate transport | D-erythrose 4-phosphate (s_0551) <-> D-erythrose 4-phosphate (s_0552) | cytoplasm | - | - | -
dhnpt transport | 7,8-dihydroneopterin (s_0343) <-> 7,8-dihydroneopterin (s_0344) | cytoplasm | - | - | -
dihydrofolate transport | dihydrofolic acid (s_0625) <-> dihydrofolic acid (s_0626) | cytoplasm | - | - | -
dihydropteroate transport | 7,8-dihydropteroate (s_0347) <-> 7,8-dihydropteroate (s_0348) | cytoplasm | - | - | -
dihydroxyacetone phosphate transport | dihydroxyacetone phosphate (s_0632) <-> dihydroxyacetone phosphate (s_0629) | cytoplasm | - | - | -
ethanol transport, mitochondrial | ethanol (s_0680) <-> ethanol (s_0682) | cytoplasm | - | - | -
farnesyl diphosphate transport | farnesyl diphosphate (s_0190) <-> farnesyl diphosphate (s_0191) | cytoplasm | - | - | -
formate transport | formate (s_0724) -> formate (s_0722) | cytoplasm | - | - | -
glycerol-3-phosphate shuttle | glycerol 3-phosphate (s_0767) <-> glycerol 3-phosphate (s_0770) | cytoplasm | - | - | -
glycine transport | L-glycine (s_1003) <-> L-glycine (s_1005) | cytoplasm | - | YMC1 [YPR058W] | -
glycoaldehyde transport | glycolaldehyde (s_0775) <-> glycolaldehyde (s_0777) | cytoplasm | - | - | -
guanine transport | guanine (s_0787) <-> guanine (s_0789) | cytoplasm | - | - | -
guanosine transport | guanosine (s_0790) -> guanosine (s_0792) | cytoplasm | - | - | -
hydroxymethylglutaryl-CoA transport | 3-hydroxy-3-methylglutaryl-CoA (s_0218) <-> 3-hydroxy-3-methylglutaryl-CoA (s_0221) | cytoplasm | - | - | -
indole-3-acetaldehyde transport | indol-3-ylacetaldehyde (s_0850) <-> indol-3-ylacetaldehyde (s_0852) | cytoplasm | - | - | -
indole-3-acetate transport | indole-3-acetate (s_0853) <-> indole-3-acetate (s_0854) | cytoplasm | - | - | -
isoamyl alcohol transport | isoamylol (s_0929) <-> isoamylol (s_0931) | cytoplasm | - | - | -
isobutyl alcohol transport | isobutanol (s_0932) <-> isobutanol (s_0934) | cytoplasm | - | - | -
L-alanine transport | L-alanine (s_0957) -> L-alanine (s_0955) | cytoplasm | - | - | -
L-erythro-4-hydroxyglutamate transport | erythro-4-hydroxy-L-glutamic acid (s_0677) <-> erythro-4-hydroxy-L-glutamic acid (s_0678) | cytoplasm | - | - | -
L-isoleucine transport | L-isoleucine (s_1018) -> L-isoleucine (s_1016) | cytoplasm | - | - | -
L-proline transport | L-proline (s_1035) <-> L-proline (s_1037) | cytoplasm | - | - | -
methionine transport | L-methionine (s_1031) -> L-methionine (s_1029) | cytoplasm | - | GNP1 [YDR508C] | -
NH3 transport | ammonium (s_0419) <-> ammonium (s_0421) | cytoplasm | - | - | -
O2 transport | oxygen (s_1275) <-> oxygen (s_1278) | cytoplasm | - | - | -
panthetheine 4'-phosphate transport | pantetheine 4'-phosphate (s_1307) <-> pantetheine 4'-phosphate (s_1308) | cytoplasm | - | - | -
phenylacetaldehyde transport | phenylacetaldehyde (s_1318) <-> phenylacetaldehyde (s_1320) | cytoplasm | - | - | -
phenylalanine transport | L-phenylalanine (s_1032) -> L-phenylalanine (s_1034) | cytoplasm | - | - | -
protoporphyrinogen IX transport | protoporphyrinogen (s_1384) <-> protoporphyrinogen (s_1385) | cytoplasm | - | - | -
PRPP transport | PRPP (s_1386) <-> PRPP (s_1387) | cytoplasm | - | - | -
pyrophosphate transport | diphosphate (s_0633) <-> diphosphate (s_0636) | cytoplasm | - | - | -
quinolinate transport | quinolinate (s_1403) <-> quinolinate (s_1404) | cytoplasm | - | - | -
riboflavin transport | riboflavin (s_1405) -> riboflavin (s_1407) | cytoplasm | - | - | -
S-adenosyl-L-homocysteine transport | S-adenosyl-L-homocysteine (s_1413) <-> S-adenosyl-L-homocysteine (s_1415) | cytoplasm | - | - | -
serine transport | L-serine (s_1039) <-> L-serine (s_1042) | cytoplasm | - | GNP1 [YDR508C] | -
threonine transport | L-threonine (s_1045) -> L-threonine (s_1047) | cytoplasm | - | GNP1 [YDR508C] | -
tryptophan transport | L-tryptophan (s_1048) -> L-tryptophan (s_1050) | cytoplasm | - | - | -
tryptophol transport | tryptophol (s_1529) <-> tryptophol (s_1531) | cytoplasm | - | - | -
tyrosine transport | L-tyrosine (s_1051) -> L-tyrosine (s_1053) | cytoplasm | - | - | -
valine transport | L-valine (s_1056) <-> L-valine (s_1058) | cytoplasm | - | - | -
water diffusion | H2O (s_0803) <-> H2O (s_0807) | cytoplasm | - | - | -
proton leak | H+ (s_0794) -> H+ (s_0799) | cytoplasm | - | - | -
heme a transport | heme a (s_0811) <-> heme a (s_3714) | cytoplasm | - | - | -
Magnesium transporter MRS2, mitochondrial (RNA-splicing protein MRS2) | Mg(2+) (s_4013) <-> Mg(2+) (s_4014) | cytoplasm | - | MRS2 [YOR334W] or MFM1 [YPL060W] | -
N-acetyl-L-glutamate transport | N-acetyl-L-glutamate (s_4173) <-> N-acetyl-L-glutamate (s_1192) | cytoplasm | - | - | -
nicotinate transport | H+ (s_0794) + nicotinate (s_1219) <-> H+ (s_0799) + nicotinate (s_1221) | cytoplasm | - | - | -
propionyl-CoA transport | ATP + H2O + propionyl-CoA -> ADP + H+ + phosphate + propionyl-CoA | cytoplasm | - | - | -
oleate transport | oleate (s_1260) <-> oleate (s_3677) | cytoplasm | - | - | -
L-glutamine transport | L-glutamine (s_0999) <-> L-glutamine (s_3755) | cytoplasm | - | - | -
O-acetyl-L-serine transport | O-acetyl-L-serine (s_1234) <-> O-acetyl-L-serine (s_3905) | cytoplasm | - | - | -
hydrogen sulfide transport | hydrogen sulfide (s_0841) <-> hydrogen sulfide (s_3906) | cytoplasm | - | - | -
L-cysteinylglycine transport | H+ (s_0794) + L-cysteinylglycine (s_0983) <-> H+ (s_0799) + L-cysteinylglycine (s_3925) | cytoplasm | - | - | -
thiosulfate transport | thiosulfate (s_4113) <-> thiosulfate (s_4010) | cytoplasm | - | - | -
sulphite transport | sulphite (s_1469) <-> sulphite (s_4011) | cytoplasm | - | - | -
ethyl hexanoate transport, mitochondrial | ethyl hexanoate (s_4212) <-> ethyl hexanoate (s_4221) | cytoplasm | - | - | -
ethyl octanoate transport, mitochondrial | ethyl octanoate (s_4214) <-> ethyl octanoate (s_4222) | cytoplasm | - | - | -
ethyl butanoate transport, mitochondrial | ethyl butanoate (s_4216) <-> ethyl butanoate (s_4223) | cytoplasm | - | - | -
hexyl acetate transport, mitochondrial | hexyl acetate (s_4218) -> hexyl acetate (s_4224) | cytoplasm | - | - | -
ethyl decanoate transport, mitochondrial | ethyl decanoate (s_4220) -> ethyl decanoate (s_4225) | cytoplasm | - | - | -
ethyl acetate transport, mitochondrial | ethyl acetate (s_4231) -> ethyl acetate (s_0685) | cytoplasm | - | - | -
1-propyl alcohol transport, mitochondrial | propanol (s_4235) <-> propanol (s_4233) | cytoplasm | - | - | -
methionol transport, mitochondrial | methionol (s_4241) <-> methionol (s_4239) | cytoplasm | - | - | -
tyrosol transport, mitochondrial | tyrosol (s_4247) <-> tyrosol (s_4245) | cytoplasm | - | - | -
ethyl propionate transport, mitochondrial | ethyl propionate (s_4253) <-> ethyl propionate (s_4261) | cytoplasm | - | - | -
polyphosphate transport, c-m | H+ (s_0794) + polyphosphate (s_4018) <-> H+ (s_0799) + polyphosphate (s_4291) | cytoplasm | - | - | -
2-oxoadipate and 2-oxoglutarate transport | 2-oxoadipic acid (s_0177) + 2-oxoglutarate (s_0180) <-> 2-oxoadipic acid (s_0176) + 2-oxoglutarate (s_0182) | cytoplasm | - | ODC2 [YOR222W] or ODC1 [YPL134C] | -
AKG transporter, mitochonrial | 2-oxoglutarate (s_0180) + citrate (s_0524) <-> 2-oxoglutarate (s_0182) + citrate (s_0522) | cytoplasm | - | YHM2 [YMR241W] | -
oxoglutarate/malate exchange | (S)-malate (s_0066) + 2-oxoglutarate (s_0182) -> (S)-malate (s_0068) + 2-oxoglutarate (s_0180) | cytoplasm | - | ODC2 [YOR222W] or ODC1 [YPL134C] | -
citrate transport | citrate (s_0522) + phosphoenolpyruvate (s_1361) <-> citrate (s_0524) + phosphoenolpyruvate (s_1360) | cytoplasm | - | CTP1 [YBR291C] | -